Drug metabolism - cytochrome P450 in Clostridium botulinum
Subsystem of 1491.662 (emmamglass/PATHGENN), a genome-scale metabolic model of Clostridium botulinum. It holds 7 reactions and 4 genes.
The model file names no subsystems; reactions are grouped by the subsystem or pathway that their identifiers have in BiGG, VMH, KEGG or MetaCyc, so a group may be only a fragment of its pathway.
The model names genes by KEGG entries, such as cby:CLM_1349. These are probably homologs, not this organism's own genes.

1. Demethylcitalopram:Oxygen Oxidoreductase(Deaminating)(Flavin-Containing) (rxn12039_c), EC 1.4.3.4
   Demethylcitalopram + H2O + O2 -> Methanamine + Citalopram aldehyde + H2O2  (cytosol)
   Genes: cby:CLM_1349

2. Citalopram:oxygen oxidoreductase(deaminating)(flavin-containing) (rxn12038_c), EC 1.4.3.4
   Citalopram + H2O + O2 <-> (CH3)2NH + H2O2 + Citalopram aldehyde  (cytosol)
   Genes: cby:CLM_1349

3. Didemethylcitalopram:Oxygen Oxidoreductase(Deaminating)(Flavin-Containing) (rxn11875_c), EC 1.4.3.4
   Didemethylcitalopram + H2O + O2 -> NH3 + H2O2 + Citalopram aldehyde  (cytosol)
   Genes: cby:CLM_1349

4. 2-phenyl-1,3-propanediol monocarbamate:NAD+ oxidoreductase (rxn11834_c), EC 1.1.1.1
   2-Phenyl-1,3-propanediol monocarbamate + NAD <-> 3-Carbamoyl-2-phenylpropionaldehyde + NADH + H+  (cytosol)
   Genes: mta:Moth_1911

5. 4-hydroxy-5-phenyltetrahydro-1,3-oxazin-2-one:NAD+ oxidoreductase (rxn11838_c), EC 1.1.1.1
   4-Hydroxy-5-phenyltetrahydro-1,3-oxazin-2-one + NAD -> 5-Phenyl-1,3-oxazinane-2,4-dione + NADH + H+  (cytosol)
   Genes: mta:Moth_1911

6. alcophosphamide:NAD+ oxidoreductase (rxn11809_c), EC 1.1.1.1
   Aldophosphamide + NADH + H+ <-> Alcophosphamide + NAD  (cytosol)
   Genes: mta:Moth_1911

7. 4-Glutathionyl Cyclophosphamide Hydrolase (rxn11808_c), EC 2.5.1.18
   GSH + Aldophosphamide <-> 4-Glutathionyl cyclophosphamide + H2O  (cytosol)
   Genes: hvn:EI420_16100 or abs:AZOBR_p1130155